Glycerophospholipid metabolism in an organism or community that the file does not name
Subsystem of SRR9222088.asm1 (Gibbons-Lab/2021_microbiome_course_data), a genome-scale metabolic model of an organism or community that the file does not name. It holds 111 reactions and 11 genes.
The model file names no subsystems; reactions are grouped by the subsystem or pathway that their identifiers have in BiGG, VMH, KEGG or MetaCyc, so a group may be only a fragment of its pathway.

- 2-Acyl-sn-glycero-3-phosphoethanolamine (n-C14:0) + ATP + Tetradecanoate (n-C14:0) → AMP + Phosphatidylethanolamine (ditetradecanoyl, n-C14:0) + Diphosphate in the cytosol. 2-acyl-glycerophospho-ethanolamine acyltransferase (n-C14:0), encoded by k141_0_5 or k141_94_5.
- 2-Acyl-sn-glycero-3-phosphoethanolamine (n-C16:0) + ATP + Hexadecanoate (n-C16:0) → AMP + Phosphatidylethanolamine (dihexadecanoyl, n-C16:0) + Diphosphate in the cytosol. 2-acyl-glycerophospho-ethanolamine acyltransferase (n-C16:0) (EC 2.3.1.40), encoded by k141_0_5 or k141_94_5.
- 2-Acyl-sn-glycero-3-phosphoethanolamine (n-C18:0) + ATP + Octadecanoate (n-C18:0) → AMP + Phosphatidylethanolamine (dioctadecanoyl, n-C18:0) + Diphosphate in the cytosol. 2-acyl-glycerophospho-ethanolamine acyltransferase (n-C18:0) (EC 2.3.1.40), encoded by k141_0_5 or k141_94_5.
- 2-Acyl-sn-glycero-3-phosphoethanolamine (n-C18:1) + ATP + Octadecenoate (n-C18:1) → AMP + Phosphatidylethanolamine (dioctadec-11-enoyl, n-C18:1) + Diphosphate in the cytosol. 2-acyl-glycerophospho-ethanolamine acyltransferase (n-C18:1), encoded by k141_0_5 or k141_94_5.
- 2-Acyl-sn-glycero-3-phosphoglycerol (n-C14:0) + ATP + Tetradecanoate (n-C14:0) → AMP + Phosphatidylglycerol (ditetradecanoyl, n-C14:0) + Diphosphate in the cytosol. 2-acyl-glycerophospho-glycerol acyltransferase (n-C14:0), encoded by k141_0_5 or k141_94_5.
- 2-Acyl-sn-glycero-3-phosphoglycerol (n-C16:0) + ATP + Hexadecanoate (n-C16:0) → AMP + Phosphatidylglycerol (dihexadecanoyl, n-C16:0) + Diphosphate in the cytosol. 2-acyl-glycerophospho-glycerol acyltransferase (n-C16:0), encoded by k141_0_5 or k141_94_5.
- 2 Phosphatidylglycerol (dihexadecanoyl, n-C16:0) ⇌ Cardiolipin (tetrahexadecanoyl, n-C16:0) + Glycerol in the cytosol. Cardiolipin synthase (n-C16:0), no gene assigned.
- CDP-1,2-dihexadecanoylglycerol + Phosphatidylglycerol (dihexadecanoyl, n-C16:0) ⇌ Cardiolipin (tetrahexadecanoyl, n-C16:0) + CMP + H+ in the cytosol. CLS, no gene assigned.
- 2-Acyl-sn-glycero-3-phosphoglycerol (n-C18:0) + ATP + Octadecanoate (n-C18:0) → AMP + Phosphatidylglycerol (dioctadecanoyl, n-C18:0) + Diphosphate in the cytosol. 2-acyl-glycerophospho-glycerol acyltransferase (n-C18:0), encoded by k141_0_5 or k141_94_5.
- 2-Acyl-sn-glycero-3-phosphoglycerol (n-C18:1) + ATP + Octadecenoate (n-C18:1) → AMP + Phosphatidylglycerol (dioctadec-11-enoyl, n-C18:1) + Diphosphate in the cytosol. 2-acyl-glycerophospho-glycerol acyltransferase (n-C18:1), encoded by k141_0_5 or k141_94_5.
- Dodecanoyl-ACP (n-C12:0ACP) + H+ + Phosphate → Acyl carrier protein + Dodecanoly-phosphate (n-C12:0) in the cytosol. Acyl-(acyl carrier protein):phosphate acyltransferase (C12:0), encoded by k141_258_110.
- Dodecanoly-phosphate (n-C12:0) + H2O → Dodecanoate (n-C12:0) + 2 H+ + Phosphate in the cytosol. Acylphosphatase (C12:0), no gene assigned.
- 2-Acyl-sn-glycero-3-phosphoethanolamine (n-C12:0) + ATP + Dodecanoate (n-C12:0) → AMP + Phosphatidylethanolamine (didodecanoyl, n-C12:0) + Diphosphate in the cytosol. 2-acyl-glycerophospho-ethanolamine acyltransferase (n-C12:0), encoded by k141_0_5 or k141_94_5.
- 2-Acyl-sn-glycero-3-phosphoglycerol (n-C12:0) + ATP + Dodecanoate (n-C12:0) → AMP + Phosphatidylglycerol (didodecanoyl, n-C12:0) + Diphosphate in the cytosol. 2-acyl-glycerophospho-glycerol acyltransferase (n-C12:0), encoded by k141_0_5 or k141_94_5.
- H+ + Phosphate + Cis-tetradec-7-enoyl-[acyl-carrier protein] (n-C14:1) → Acyl carrier protein + Tetradecanoyl-phosphate (n-C14:1) in the cytosol. Acyl-(acyl carrier protein):phosphate acyltransferase (C14:1), encoded by k141_258_110.
- H2O + Tetradecanoyl-phosphate (n-C14:1) → 2 H+ + Phosphate + Tetradecenoate (n-C14:1) in the cytosol. Acylphosphatase (C14:1), no gene assigned.
- 2-Acyl-sn-glycero-3-phosphoethanolamine (n-C14:1) + ATP + Tetradecenoate (n-C14:1) → AMP + Phosphatidylethanolamine (ditetradec-7-enoyl, n-C14:1) + Diphosphate in the cytosol. 2-acyl-glycerophospho-ethanolamine acyltransferase (n-C14:1), encoded by k141_0_5 or k141_94_5.
- 2-Acyl-sn-glycero-3-phosphoglycerol (n-C14:1) + ATP + Tetradecenoate (n-C14:1) → AMP + Phosphatidylglycerol (ditetradec-7-enoyl, n-C14:1) + Diphosphate in the cytosol. 2-acyl-glycerophospho-glycerol acyltransferase (n-C14:1), encoded by k141_0_5 or k141_94_5.
- H+ + Cis-hexadec-9-enoyl-[acyl-carrier protein] (n-C16:1) + Phosphate → Acyl carrier protein + Hexadecanoyl-phosphate (n-C16:1) in the cytosol. Acyl-(acyl carrier protein):phosphate acyltransferase (C16:1), encoded by k141_258_110.
- H2O + Hexadecanoyl-phosphate (n-C16:1) → 2 H+ + Hexadecenoate (n-C16:1) + Phosphate in the cytosol. Acylphosphatase (C16:1), no gene assigned.
- 2-Acyl-sn-glycero-3-phosphoethanolamine (n-C16:1) + ATP + Hexadecenoate (n-C16:1) → AMP + Phosphatidylethanolamine (dihexadec-9enoyl, n-C16:1) + Diphosphate in the cytosol. 2-acyl-glycerophospho-ethanolamine acyltransferase (n-C16:1), encoded by k141_0_5 or k141_94_5.
- 2-Acyl-sn-glycero-3-phosphoglycerol (n-C16:1) + ATP + Hexadecenoate (n-C16:1) → AMP + Phosphatidylglycerol (dihexadec-9-enoyl, n-C16:1) + Diphosphate in the cytosol. 2-acyl-glycerophospho-glycerol acyltransferase (n-C16:1), encoded by k141_0_5 or k141_94_5.
- 1,2-Diacyl-sn-glycerol (didodecanoyl, n-C12:0) + ATP → ADP + H+ + 1,2-didodecanoyl-sn-glycerol 3-phosphate in the cytosol. Diacylglycerol kinase (n-C12:0), encoded by k141_167_41.
- CTP + H+ + 1,2-didodecanoyl-sn-glycerol 3-phosphate → CDP-1,2-didodecanoylglycerol + Diphosphate in the cytosol. CDP-diacylglycerol synthetase (n-C12:0) (EC 2.7.7.41), encoded by k141_323_55.
- CDP-1,2-didodecanoylglycerol + Glycerol 3-phosphate → CMP + H+ + Phosphatidylglycerophosphate (didodecanoyl, n-C12:0) in the cytosol. Phosphatidylglycerol synthase (n-C12:0) (EC 2.7.8.5), encoded by k141_268_1.
- H2O + Phosphatidylglycerophosphate (didodecanoyl, n-C12:0) → Phosphatidylglycerol (didodecanoyl, n-C12:0) + Phosphate in the cytosol. Phosphatidylglycerol phosphate phosphatase (n-C14:0) (EC 3.1.3.27), encoded by k141_133_31.
- CDP-1,2-didodecanoylglycerol + L-Serine → CMP + H+ + Phosphatidylserine (didodecanoyl, n-C12:0) in the cytosol. Phosphatidylserine syntase (n-C12:0) (EC 2.7.8.8), encoded by k141_17_1.
- H+ + Phosphatidylserine (didodecanoyl, n-C12:0) → CO2 + Phosphatidylethanolamine (didodecanoyl, n-C12:0) in the cytosol. Phosphatidylserine decarboxylase (n-C12:0) (EC 4.1.1.65), encoded by k141_17_2.
- 1,2-Diacyl-sn-glycerol (ditetradecanoyl, n-C14:0) + ATP → ADP + H+ + 1,2-ditetradecanoyl-sn-glycerol 3-phosphate in the cytosol. Diacylglycerol kinase (n-C14:0), encoded by k141_167_41.
- CTP + H+ + 1,2-ditetradecanoyl-sn-glycerol 3-phosphate → CDP-1,2-ditetradecanoylglycerol + Diphosphate in the cytosol. CDP-diacylglycerol synthetase (n-C14:0) (EC 2.7.7.41), encoded by k141_323_55.
- CDP-1,2-ditetradecanoylglycerol + Glycerol 3-phosphate → CMP + H+ + Phosphatidylglycerophosphate (ditetradecanoyl, n-C14:0) in the cytosol. Phosphatidylglycerol synthase (n-C14:0), encoded by k141_268_1.
- H2O + Phosphatidylglycerophosphate (ditetradecanoyl, n-C14:0) → Phosphatidylglycerol (ditetradecanoyl, n-C14:0) + Phosphate in the cytosol. Phosphatidylglycerol phosphate phosphatase (n-C14:0), encoded by k141_133_31.
- 1,2-Diacyl-sn-glycerol (ditetradec-7-enoyl, n-C14:1) + ATP → ADP + H+ + 1,2-ditetradec-7-enoyl-sn-glycerol 3-phosphate in the cytosol. Diacylglycerol kinase (n-C14:1), encoded by k141_167_41.
- CTP + H+ + 1,2-ditetradec-7-enoyl-sn-glycerol 3-phosphate → CDP-1,2-ditetradec-7-enoylglycerol + Diphosphate in the cytosol. CDP-diacylglycerol synthetase (n-C14:1) (EC 2.7.7.41), encoded by k141_323_55.
- CDP-1,2-ditetradec-7-enoylglycerol + Glycerol 3-phosphate → CMP + H+ + Phosphatidylglycerophosphate (ditetradec-7-enoyl, n-C14:1) in the cytosol. Phosphatidylglycerol synthase (n-C14:1), encoded by k141_268_1.
- H2O + Phosphatidylglycerophosphate (ditetradec-7-enoyl, n-C14:1) → Phosphatidylglycerol (ditetradec-7-enoyl, n-C14:1) + Phosphate in the cytosol. Phosphatidylglycerol phosphate phosphatase (n-C14:1), encoded by k141_133_31.
- CDP-1,2-ditetradec-7-enoylglycerol + L-Serine → CMP + H+ + Phosphatidylserine (ditetradec-7-enoyl, n-C14:1) in the cytosol. Phosphatidylserine syntase (n-C14:1), encoded by k141_17_1.
- H+ + Phosphatidylserine (ditetradec-7-enoyl, n-C14:1) → CO2 + Phosphatidylethanolamine (ditetradec-7-enoyl, n-C14:1) in the cytosol. Phosphatidylserine decarboxylase (n-C14:1), encoded by k141_17_2.
- 1,2-Diacyl-sn-glycerol (dihexadecanoyl, n-C16:0) + ATP → ADP + H+ + 1,2-dihexadecanoyl-sn-glycerol 3-phosphate in the cytosol. Diacylglycerol kinase (n-C16:0) (EC 2.7.1.107), encoded by k141_167_41.
- CTP + H+ + 1,2-dihexadecanoyl-sn-glycerol 3-phosphate → CDP-1,2-dihexadecanoylglycerol + Diphosphate in the cytosol. CDP-diacylglycerol synthetase (n-C16:0) (EC 2.7.7.41), encoded by k141_323_55.
- CDP-1,2-dihexadecanoylglycerol + Glycerol 3-phosphate → CMP + H+ + Phosphatidylglycerophosphate (dihexadecanoyl, n-C16:0) in the cytosol. Phosphatidylglycerol synthase (n-C16:0) (EC 2.7.8.5), encoded by k141_268_1.
- H2O + Phosphatidylglycerophosphate (dihexadecanoyl, n-C16:0) → Phosphatidylglycerol (dihexadecanoyl, n-C16:0) + Phosphate in the cytosol. Phosphatidylglycerol phosphate phosphatase (n-C16:0) (EC 3.1.3.27), encoded by k141_133_31.
- 1,2-Diacyl-sn-glycerol (dihexadec-9-enoyl, n-C16:1) + ATP → ADP + H+ + 1,2-dihexadec-9-enoyl-sn-glycerol 3-phosphate in the cytosol. Diacylglycerol kinase (n-C16:1), encoded by k141_167_41.
- CTP + H+ + 1,2-dihexadec-9-enoyl-sn-glycerol 3-phosphate → CDP-1,2-dihexadec-9-enoylglycerol + Diphosphate in the cytosol. CDP-diacylglycerol synthetase (n-C16:1) (EC 2.7.7.41), encoded by k141_323_55.
- CDP-1,2-dihexadec-9-enoylglycerol + Glycerol 3-phosphate → CMP + H+ + Phosphatidylglycerophosphate (dihexadec-9-enoyl, n-C16:1) in the cytosol. Phosphatidylglycerol synthase (n-C16:1) (EC 2.7.8.5), encoded by k141_268_1.
- H2O + Phosphatidylglycerophosphate (dihexadec-9-enoyl, n-C16:1) → Phosphatidylglycerol (dihexadec-9-enoyl, n-C16:1) + Phosphate in the cytosol. Phosphatidylglycerol phosphate phosphatase (n-C16:1) (EC 3.1.3.27), encoded by k141_133_31.
- CDP-1,2-dihexadec-9-enoylglycerol + L-Serine → CMP + H+ + Phosphatidylserine (dihexadec-9-enoyl, n-C16:1) in the cytosol. Phosphatidylserine syntase (n-C16:1) (EC 2.7.8.8), encoded by k141_17_1.
- H+ + Phosphatidylserine (dihexadec-9-enoyl, n-C16:1) → CO2 + Phosphatidylethanolamine (dihexadec-9enoyl, n-C16:1) in the cytosol. Phosphatidylserine decarboxylase (n-C16:1) (EC 4.1.1.65), encoded by k141_17_2.
- 1,2-Diacyl-sn-glycerol (dioctadecanoyl, n-C18:0) + ATP → ADP + H+ + 1,2-dioctadecanoyl-sn-glycerol 3-phosphate in the cytosol. Diacylglycerol kinase (n-C18:0), encoded by k141_167_41.
- CTP + H+ + 1,2-dioctadecanoyl-sn-glycerol 3-phosphate → CDP-1,2-dioctadecanoylglycerol + Diphosphate in the cytosol. CDP-diacylglycerol synthetase (n-C18:0) (EC 2.7.7.41), encoded by k141_323_55.
- CDP-1,2-dioctadecanoylglycerol + Glycerol 3-phosphate → CMP + H+ + Phosphatidylglycerophosphate (dioctadecanoyl, n-C18:0) in the cytosol. Phosphatidylglycerol synthase (n-C18:0) (EC 2.7.8.5), encoded by k141_268_1.
- H2O + Phosphatidylglycerophosphate (dioctadecanoyl, n-C18:0) → Phosphatidylglycerol (dioctadecanoyl, n-C18:0) + Phosphate in the cytosol. Phosphatidylglycerol phosphate phosphatase (n-C18:0) (EC 3.1.3.27), encoded by k141_133_31.
- 1,2-Diacyl-sn-glycerol (dioctadec-11-enoyl, n-C18:1) + ATP → ADP + H+ + 1,2-dioctadec-11-enoyl-sn-glycerol 3-phosphate in the cytosol. Diacylglycerol kinase (n-C18:1), encoded by k141_167_41.
- CTP + H+ + 1,2-dioctadec-11-enoyl-sn-glycerol 3-phosphate → CDP-1,2-dioctadec-11-enoylglycerol + Diphosphate in the cytosol. CDP-diacylglycerol synthetase (n-C18:1) (EC 2.7.7.41), encoded by k141_323_55.
- CDP-1,2-dioctadec-11-enoylglycerol + Glycerol 3-phosphate → CMP + H+ + Phosphatidylglycerophosphate (dioctadec-11-enoyl, n-C18:1) in the cytosol. Phosphatidylglycerol synthase (n-C18:1) (EC 2.7.8.5), encoded by k141_268_1.
- H2O + Phosphatidylglycerophosphate (dioctadec-11-enoyl, n-C18:1) → Phosphatidylglycerol (dioctadec-11-enoyl, n-C18:1) + Phosphate in the cytosol. Phosphatidylglycerol phosphate phosphatase (n-C18:1) (EC 3.1.3.27), encoded by k141_133_31.
- Glycerophosphoglycerol + H2O → Glycerol 3-phosphate + Glycerol + H+ in the cytosol. Glycerophosphodiester phosphodiesterase (Glycerophosphoglycerol) (EC 3.1.4.46), no gene assigned.
- Dodecanoyl-ACP (n-C12:0ACP) + Glycerol 3-phosphate → 1-dodecanoyl-sn-glycerol 3-phosphate + Acyl carrier protein in the cytosol. Glycerol-3-phosphate acyltransferase (C12:0) (EC 2.3.1.15), encoded by k141_258_110.
- 1-dodecanoyl-sn-glycerol 3-phosphate + Dodecanoyl-ACP (n-C12:0ACP) → Acyl carrier protein + 1,2-didodecanoyl-sn-glycerol 3-phosphate in the cytosol. 1-tetradecanoyl-sn-glycerol 3-phosphate O-acyltransferase (n-C12:0) (EC 2.3.1.51), no gene assigned.
- Glycerol 3-phosphate + Cis-tetradec-7-enoyl-[acyl-carrier protein] (n-C14:1) → 1-tetradec-7-enoyl-sn-glycerol 3-phosphate + Acyl carrier protein in the cytosol. Glycerol-3-phosphate acyltransferase (C14:1) (EC 2.3.1.15), encoded by k141_258_110.
- 1-tetradec-7-enoyl-sn-glycerol 3-phosphate + Cis-tetradec-7-enoyl-[acyl-carrier protein] (n-C14:1) → Acyl carrier protein + 1,2-ditetradec-7-enoyl-sn-glycerol 3-phosphate in the cytosol. 1-tetradec-7-enoyl-sn-glycerol 3-phosphate O-acyltransferase (n-C14:1) (EC 2.3.1.51), no gene assigned.
- Glycerol 3-phosphate + Cis-hexadec-9-enoyl-[acyl-carrier protein] (n-C16:1) → 1-hexadec-9-enoyl-sn-glycerol 3-phosphate + Acyl carrier protein in the cytosol. Glycerol-3-phosphate acyltransferase (C16:1) (EC 2.3.1.15), encoded by k141_258_110.
- 1-hexadec-9-enoyl-sn-glycerol 3-phosphate + Cis-hexadec-9-enoyl-[acyl-carrier protein] (n-C16:1) → Acyl carrier protein + 1,2-dihexadec-9-enoyl-sn-glycerol 3-phosphate in the cytosol. 1-hexadec-7-enoyl-sn-glycerol 3-phosphate O-acyltransferase (n-C16:1) (EC 2.3.1.51), no gene assigned.
- Glycerol 3-phosphate + Menaquinone 7 → Dihydroxyacetone phosphate + Menaquinol 7 in the cytosol. Glycerol 3 phosphate dehydrogenase  menaquinone 7, encoded by k141_133_14.
- 2-Acyl-sn-glycero-3-phosphoethanolamine (n-C14:1) + H2O → Sn-Glycero-3-phosphoethanolamine + H+ + Tetradecenoate (n-C14:1) in the cytosol. Lysophospholipase L2 (2-acylglycerophosphoethanolamine, n-C14:1), no gene assigned.
- Sn-Glycero-3-phosphoethanolamine + H2O → Ethanolamine + Glycerol 3-phosphate + H+ in the cytosol. Glycerophosphodiester phosphodiesterase (Glycerophosphoethanolamine) (EC 3.1.4.2, 3.1.4.46), no gene assigned.
- 2-Acyl-sn-glycero-3-phosphoethanolamine (n-C16:1) + H2O → Sn-Glycero-3-phosphoethanolamine + H+ + Hexadecenoate (n-C16:1) in the cytosol. Lysophospholipase L2 (2-acylglycerophosphoethanolamine, n-C16:1), no gene assigned.
- H2O + Phosphatidylglycerophosphate (didodecanoyl, n-C12:0) → Phosphatidylglycerol (didodecanoyl, n-C12:0) + Phosphate in the periplasm. Phosphatidylglycerol phosphate phosphatase (periplasm, n-C14:0) (EC 3.1.3.27), encoded by k141_133_31.
- 2 Phosphatidylglycerol (didodecanoyl, n-C12:0) ⇌ Cardiolipin (tetradodecanoyl, n-C12:0) + Glycerol in the periplasm. Cardiolipin synthase (periplasmic, n-C12:0), encoded by k141_323_38.
- Cardiolipin (tetradodecanoyl, n-C12:0) + H2O → H+ + 1,2-didodecanoyl-sn-glycerol 3-phosphate + Phosphatidylglycerol (didodecanoyl, n-C12:0) in the periplasm. Cardiolipin hydrolase (periplasm, n-C12:0), no gene assigned.
- H2O + 1,2-didodecanoyl-sn-glycerol 3-phosphate → 1,2-Diacyl-sn-glycerol (didodecanoyl, n-C12:0) + Phosphate in the periplasm. Phosphatidate phosphatase (periplasmic, n-C12:0), no gene assigned.
- H2O + Phosphatidylglycerol (didodecanoyl, n-C12:0) → 2-Acyl-sn-glycero-3-phosphoglycerol (n-C12:0) + Dodecanoate (n-C12:0) + H+ in the periplasm. Phospholipase A1 (phosphatidylglycerol, n-C12:0) (periplasm), no gene assigned.
- 2 Phosphatidylglycerol (ditetradecanoyl, n-C14:0) ⇌ Cardiolipin (tetratetradecanoyl, n-C14:0) + Glycerol in the periplasm. Cardiolipin synthase (periplasmic, n-C14:0), encoded by k141_323_38.
- Cardiolipin (tetratetradecanoyl, n-C14:0) + H2O → H+ + 1,2-ditetradecanoyl-sn-glycerol 3-phosphate + Phosphatidylglycerol (ditetradecanoyl, n-C14:0) in the periplasm. Cardiolipin hydrolase (periplasm, n-C14:0), no gene assigned.
- H2O + 1,2-ditetradecanoyl-sn-glycerol 3-phosphate → 1,2-Diacyl-sn-glycerol (ditetradecanoyl, n-C14:0) + Phosphate in the periplasm. Phosphatidate phosphatase (periplasmic, n-C14:0), no gene assigned.
- H2O + Phosphatidylglycerol (ditetradecanoyl, n-C14:0) → 2-Acyl-sn-glycero-3-phosphoglycerol (n-C14:0) + H+ + Tetradecanoate (n-C14:0) in the periplasm. Phospholipase A1 (phosphatidylglycerol, n-C14:0) (periplasm), no gene assigned.
- 2 Phosphatidylglycerol (ditetradec-7-enoyl, n-C14:1) ⇌ Cardiolipin (tetratetradec-7-enoyl, n-C14:1) + Glycerol in the periplasm. Cardiolipin synthase (periplasmic, n-C14:1), encoded by k141_323_38.
- Cardiolipin (tetratetradec-7-enoyl, n-C14:1) + H2O → H+ + 1,2-ditetradec-7-enoyl-sn-glycerol 3-phosphate + Phosphatidylglycerol (ditetradec-7-enoyl, n-C14:1) in the periplasm. Cardiolipin hydrolase (periplasm, n-C14:1), no gene assigned.
- H2O + 1,2-ditetradec-7-enoyl-sn-glycerol 3-phosphate → 1,2-Diacyl-sn-glycerol (ditetradec-7-enoyl, n-C14:1) + Phosphate in the periplasm. Phosphatidate phosphatase (periplasmic, n-C14:1), no gene assigned.
- H2O + Phosphatidylglycerol (ditetradec-7-enoyl, n-C14:1) → 2-Acyl-sn-glycero-3-phosphoglycerol (n-C14:1) + H+ + Tetradecenoate (n-C14:1) in the periplasm. Phospholipase A1 (phosphatidylglycerol, n-C14:1) (periplasm), no gene assigned.
- 2 Phosphatidylglycerol (dihexadecanoyl, n-C16:0) ⇌ Cardiolipin (tetrahexadecanoyl, n-C16:0) + Glycerol in the periplasm. Cardiolipin synthase (periplasmic, n-C16:0), encoded by k141_323_38.
- Cardiolipin (tetrahexadecanoyl, n-C16:0) + H2O → H+ + 1,2-dihexadecanoyl-sn-glycerol 3-phosphate + Phosphatidylglycerol (dihexadecanoyl, n-C16:0) in the periplasm. Cardiolipin hydrolase (periplasm, n-C16:0), no gene assigned.
- H2O + 1,2-dihexadecanoyl-sn-glycerol 3-phosphate → 1,2-Diacyl-sn-glycerol (dihexadecanoyl, n-C16:0) + Phosphate in the periplasm. Phosphatidate phosphatase (periplasmic, n-C16:0) (EC 3.1.3.4), no gene assigned.
- H2O + Phosphatidylglycerol (dihexadecanoyl, n-C16:0) → 2-Acyl-sn-glycero-3-phosphoglycerol (n-C16:0) + H+ + Hexadecanoate (n-C16:0) in the periplasm. Phospholipase A1 (phosphatidylglycerol, n-C16:0) (periplasm), no gene assigned.
- 2 Phosphatidylglycerol (dihexadec-9-enoyl, n-C16:1) ⇌ Cardiolipin (tetrahexadec-9-enoyl, n-C16:1) + Glycerol in the periplasm. Cardiolipin synthase (periplasmic, n-C16:1), encoded by k141_323_38.
- Cardiolipin (tetrahexadec-9-enoyl, n-C16:1) + H2O → H+ + 1,2-dihexadec-9-enoyl-sn-glycerol 3-phosphate + Phosphatidylglycerol (dihexadec-9-enoyl, n-C16:1) in the periplasm. Cardiolipin hydrolase (periplasm, n-C16:1), no gene assigned.
- H2O + 1,2-dihexadec-9-enoyl-sn-glycerol 3-phosphate → 1,2-Diacyl-sn-glycerol (dihexadec-9-enoyl, n-C16:1) + Phosphate in the periplasm. Phosphatidate phosphatase (periplasmic, n-C16:1), no gene assigned.
- H2O + Phosphatidylglycerol (dihexadec-9-enoyl, n-C16:1) → 2-Acyl-sn-glycero-3-phosphoglycerol (n-C16:1) + H+ + Hexadecenoate (n-C16:1) in the periplasm. Phospholipase A1 (phosphatidylglycerol, n-C16:1) (periplasm), no gene assigned.
- 2 Phosphatidylglycerol (dioctadecanoyl, n-C18:0) ⇌ Cardiolipin (tetraoctadecanoyl, n-C18:0) + Glycerol in the periplasm. Cardiolipin synthase (periplasmic, n-C18:0), encoded by k141_323_38.
- Cardiolipin (tetraoctadecanoyl, n-C18:0) + H2O → H+ + 1,2-dioctadecanoyl-sn-glycerol 3-phosphate + Phosphatidylglycerol (dioctadecanoyl, n-C18:0) in the periplasm. Cardiolipin hydrolase (periplasm, n-C18:0), no gene assigned.
- H2O + 1,2-dioctadecanoyl-sn-glycerol 3-phosphate → 1,2-Diacyl-sn-glycerol (dioctadecanoyl, n-C18:0) + Phosphate in the periplasm. Phosphatidate phosphatase (periplasmic, n-C18:0), no gene assigned.
- H2O + Phosphatidylglycerol (dioctadecanoyl, n-C18:0) → 2-Acyl-sn-glycero-3-phosphoglycerol (n-C18:0) + H+ + Octadecanoate (n-C18:0) in the periplasm. Phospholipase A1 (phosphatidylglycerol, n-C18:0) (periplasm), no gene assigned.
- 2 Phosphatidylglycerol (dioctadec-11-enoyl, n-C18:1) ⇌ Cardiolipin (tetraoctadec-11-enoyl, n-C18:1) + Glycerol in the periplasm. Cardiolipin synthase (periplasmic, n-C18:1), encoded by k141_323_38.
- Cardiolipin (tetraoctadec-11-enoyl, n-C18:1) + H2O → H+ + 1,2-dioctadec-11-enoyl-sn-glycerol 3-phosphate + Phosphatidylglycerol (dioctadec-11-enoyl, n-C18:1) in the periplasm. Cardiolipin hydrolase (periplasm, n-C18:1), no gene assigned.
- H2O + 1,2-dioctadec-11-enoyl-sn-glycerol 3-phosphate → 1,2-Diacyl-sn-glycerol (dioctadec-11-enoyl, n-C18:1) + Phosphate in the periplasm. Phosphatidate phosphatase (periplasmic, n-C18:1), no gene assigned.
- H2O + Phosphatidylglycerol (dioctadec-11-enoyl, n-C18:1) → 2-Acyl-sn-glycero-3-phosphoglycerol (n-C18:1) + H+ + Vaccenic acid in the periplasm. Phospholipase A1  phosphatidylglycerol  n C181   periplasm, no gene assigned.
- H2O + Phosphatidylglycerophosphate (ditetradecanoyl, n-C14:0) → Phosphatidylglycerol (ditetradecanoyl, n-C14:0) + Phosphate in the periplasm. Phosphatidylglycerol phosphate phosphatase (periplasm, n-C14:0), encoded by k141_133_31.
- H2O + Phosphatidylglycerophosphate (ditetradec-7-enoyl, n-C14:1) → Phosphatidylglycerol (ditetradec-7-enoyl, n-C14:1) + Phosphate in the periplasm. Phosphatidylglycerol phosphate phosphatase (periplasm, n-C14:1), encoded by k141_133_31.
- H2O + Phosphatidylglycerophosphate (dihexadecanoyl, n-C16:0) → Phosphatidylglycerol (dihexadecanoyl, n-C16:0) + Phosphate in the periplasm. Phosphatidylglycerol phosphate phosphatase (periplasm, n-C16:0) (EC 3.1.3.27), encoded by k141_133_31.
- H2O + Phosphatidylglycerophosphate (dihexadec-9-enoyl, n-C16:1) → Phosphatidylglycerol (dihexadec-9-enoyl, n-C16:1) + Phosphate in the periplasm. Phosphatidylglycerol phosphate phosphatase (periplasm, n-C16:1) (EC 3.1.3.27), encoded by k141_133_31.
- H2O + Phosphatidylglycerophosphate (dioctadecanoyl, n-C18:0) → Phosphatidylglycerol (dioctadecanoyl, n-C18:0) + Phosphate in the periplasm. Phosphatidylglycerol phosphate phosphatase (periplasm, n-C18:0) (EC 3.1.3.27), encoded by k141_133_31.
- H2O + Phosphatidylglycerophosphate (dioctadec-11-enoyl, n-C18:1) → Phosphatidylglycerol (dioctadec-11-enoyl, n-C18:1) + Phosphate in the periplasm. Phosphatidylglycerol phosphate phosphatase (periplasm, n-C18:1) (EC 3.1.3.27), encoded by k141_133_31.
- H2O + Phosphatidylethanolamine (didodecanoyl, n-C12:0) → 2-Acyl-sn-glycero-3-phosphoethanolamine (n-C12:0) + Dodecanoate (n-C12:0) + H+ in the periplasm. Phospholipase A1 (phosphatidylethanolamine, n-C12:0) (periplasm), no gene assigned.
- H2O + Phosphatidylethanolamine (ditetradecanoyl, n-C14:0) → 2-Acyl-sn-glycero-3-phosphoethanolamine (n-C14:0) + H+ + Tetradecanoate (n-C14:0) in the periplasm. Phospholipase A1 (phosphatidylethanolamine, n-C14:0) (periplasm), no gene assigned.
- H2O + Phosphatidylethanolamine (ditetradec-7-enoyl, n-C14:1) → 2-Acyl-sn-glycero-3-phosphoethanolamine (n-C14:1) + H+ + Tetradecenoate (n-C14:1) in the periplasm. Phospholipase A1 (phosphatidylethanolamine, n-C14:1) (periplasm), no gene assigned.
- H2O + Phosphatidylethanolamine (dihexadecanoyl, n-C16:0) → 2-Acyl-sn-glycero-3-phosphoethanolamine (n-C16:0) + H+ + Hexadecanoate (n-C16:0) in the periplasm. Phospholipase A1 (phosphatidylethanolamine, n-C16:0) (periplasm) (EC 3.1.1.32), no gene assigned.
- H2O + Phosphatidylethanolamine (dihexadec-9enoyl, n-C16:1) → 2-Acyl-sn-glycero-3-phosphoethanolamine (n-C16:1) + H+ + Hexadecenoate (n-C16:1) in the periplasm. Phospholipase A1 (phosphatidylethanolamine, n-C16:1) (periplasm), no gene assigned.
- H2O + Phosphatidylethanolamine (dioctadecanoyl, n-C18:0) → 2-Acyl-sn-glycero-3-phosphoethanolamine (n-C18:0) + H+ + Octadecanoate (n-C18:0) in the periplasm. Phospholipase A1 (phosphatidylethanolamine, n-C18:0) (periplasm) (EC 3.1.1.32), no gene assigned.
- H2O + Phosphatidylethanolamine (dioctadec-11-enoyl, n-C18:1) → 2-Acyl-sn-glycero-3-phosphoethanolamine (n-C18:1) + H+ + Vaccenic acid in the periplasm. Phospholipase A1  phosphatidylethanolamine  n C181   periplasm, no gene assigned.
- H2O + Phosphatidylethanolamine (didodecanoyl, n-C12:0) → 1-Acyl-sn-glycero-3-phosphoethanolamine (n-C12:0) + Dodecanoate (n-C12:0) + H+ in the periplasm. Phospholipase A2 (phosphatidylethanolamine, n-C12:0) (periplasm), no gene assigned.
- 1-Acyl-sn-glycero-3-phosphoethanolamine (n-C12:0) + H2O → Dodecanoate (n-C12:0) + Sn-Glycero-3-phosphoethanolamine + H+ in the periplasm. Lysophospholipase L1 (2-acylglycerophosphoethanolamine, n-C12:0) (periplasm), no gene assigned.

Genes: k141_0_5, k141_94_5, k141_258_110, k141_323_38, k141_167_41, k141_323_55, k141_133_14, k141_133_31, k141_268_1, k141_17_2, k141_17_1